JX_bin_39_pep (JianfengLiu1/Biohydrogen_GEMs_iMeta): Cofactor and Prosthetic Group Metabolism
Organism: an organism or community that the file does not name
10 reactions and 5 genes.
The model file names no subsystems; reactions are grouped by the subsystem or pathway that their identifiers have in BiGG, VMH, KEGG or MetaCyc, so a group may be only a fragment of its pathway.

1. Alkaline phosphatase (Dihydroneopterin)
   2-Amino-4-hydroxy-6-(erythro-1,2,3-trihydroxypropyl)dihydropteridine triphosphate + 3 H2O -> Dihydroneopterin + 2 H+ + 3 Phosphate  (cytosol)

2. 6-hydroxymethyl-dihydropterin pyrophosphokinase
   6-hydroxymethyl dihydropterin + ATP -> 6-hydroxymethyl-dihydropterin pyrophosphate + AMP + H+  (cytosol)
   Genes: JX_bin_39_GM000721

3. Lipoate-ATP adenylate transferase
   ATP + H+ + Lipoate -> Lipoyl-AMP + Diphosphate  (cytosol)
   Genes: JX_bin_39_GM000326

4. Nucleotide phosphatase
   Nicotinate D-ribonucleoside + Phosphate <-> Nicotinate + Alpha-D-Ribose 1-phosphate + H+  (cytosol)

5. Purine-nucleoside phosphorylase
   Phosphate + N Ribosylnicotinamide <-> Nicotinamide + Alpha-D-Ribose 1-phosphate + H+  (cytosol)

6. Hydrogen peroxide reductase (thioredoxin), EC 1.11.1.15, 1.11.1.16
   Hydrogen peroxide + Reduced thioredoxin -> 2 H2O + Oxidized thioredoxin  (cytosol)
   Genes: JX_bin_39_GM000595
   MetaNetX MNXR104815

7. Thiazole phosphate synthesis
   ATP + L-Cysteine + 1-deoxy-D-xylulose 5-phosphate + L-Tyrosine -> 4-Hydroxy-benzyl alcohol + 4-Methyl-5-(2-phosphoethyl)-thiazole + L-Alanine + AMP + CO2 + H2O + Diphosphate  (cytosol)

8. Glycine-cleavage complex
   GcvH N6-(lipoyl)lysine + Glycine + H+ -> CO2 + S-Aminomethyldihydrolipoylprotein (gcvH)  (cytosol)
   Genes: JX_bin_39_GM000656 and JX_bin_39_GM000658

9. Glycine cleavage complex
   S-Aminomethyldihydrolipoylprotein (gcvH) + 5,6,7,8-Tetrahydrofolate -> Dihydrolipolprotein (gcvH) + 5,10-Methylenetetrahydrofolate + Ammonium  (cytosol)
   Genes: JX_bin_39_GM000658

10. Glycine-cleavage complex
   Dihydrolipolprotein (gcvH) + NAD+ <-> GcvH N6-(lipoyl)lysine + H+ + NADH  (cytosol)
   Genes: JX_bin_39_GM000658

Genes: JX_bin_39_GM000656, JX_bin_39_GM000658, JX_bin_39_GM000721, JX_bin_39_GM000326, JX_bin_39_GM000595